Lactobacillus acetotolerans strain NBRC 13120 (Tjmoutinho/Lactobacillus): Streptomycin biosynthesis
Organism: Lactobacillus acetotolerans
5 reactions and 6 genes.
The model file names no subsystems; reactions are grouped by the subsystem or pathway that their identifiers have in BiGG, VMH, KEGG or MetaCyc, so a group may be only a fragment of its pathway.

- Glucose-1-phosphate + TTP <-> PPi + dTDPglucose in the cytosol. dTTP:alpha-D-glucose-1-phosphate thymidylyltransferase (EC 2.7.7.24), encoded by 1600_._4_._peg_._41.
- dTDPglucose -> H2O + dTDP-4-oxo-6-deoxy-D-glucose in the cytosol. dTDPglucose 4,6-hydro-lyase (EC 4.2.1.46), encoded by 1600_._4_._peg_._40.
- dTDP-4-oxo-6-deoxy-D-glucose <-> dTDP-4-oxo-L-rhamnose in the cytosol. dTDP-4-dehydro-6-deoxy-D-glucose 3,5-epimerase (EC 5.1.3.13), encoded by 1600_._4_._peg_._42.
- NADP + dTDP-rhamnose <-> NADPH + H+ + dTDP-4-oxo-L-rhamnose in the cytosol. dTDP-6-deoxy-L-mannose:NADP+ 4-oxidoreductase (EC 1.1.1.133), encoded by 1600_._4_._peg_._43 or 1600_._4_._peg_._43.
- ATP + Streptomycin <-> ADP + Streptomycin 6-phosphate in the cytosol. ATP:streptomycin 6-phosphotransferase (EC 2.7.1.72), encoded by 1600_._4_._peg_._1680 or 1600_._4_._peg_._1681.

Genes: 1600_._4_._peg_._42, 1600_._4_._peg_._40, 1600_._4_._peg_._41, 1600_._4_._peg_._1680, 1600_._4_._peg_._1681, 1600_._4_._peg_._43